reductive acetyl coenzyme A pathway I (homoacetogenic bacteria) in an organism or community that the file does not name
Subsystem of filtered-Reactions.tbl (DriesClose/Validation-PaRMMoSaHN), a genome-scale metabolic model of an organism or community that the file does not name. It holds 3 reactions and 2 genes.

reaction | equation | compartment | EC | gene rule | PMID
Formate:tetrahydrofolate ligase (ADP-forming) | ATP + Formate + Tetrahydrofolate => Phosphate + ADP + 10-Formyltetrahydrofolate | cytosol | 6.3.4.3 | EABAIN_05345 | -
5,10-Methenyltetrahydrofolate 5-hydrolase(decyclizing) | H2O + 5-10-Methenyltetrahydrofolate <=> H+ + 10-Formyltetrahydrofolate | cytosol | 3.5.4.9 | EABAIN_04590 | -
5,10-methylenetetrahydrofolate:NADP+ oxidoreductase | NADP + 5-10-Methylenetetrahydrofolate <=> NADPH + 5-10-Methenyltetrahydrofolate | cytosol | 1.5.1.5 | EABAIN_04590 | -

Genes: EABAIN_05345, EABAIN_04590